AGORA2 Escherichia coli KTE108: Others
Organism: Escherichia coli KTE108
6 reactions and 9 genes.

- L-Carnitinyl-CoA ⇌ crotonobetainyl-CoA + H2O in the cytosol. Carnityl-CoA dehydratse (EC 4.2.1.149), encoded by A1WU_RS15750 or WP_001295419.1.
- 2,3-Dihydroxybenzoate + ATP + H+ → (2,3-Dihydroxybenzoyl)adenylate + Diphosphate in the cytosol. 2,3-dihydroxybenzoate adenylate synthase (EC 2.7.7.58), encoded by A1WU_RS12945.
- L-Arginyl-Protein + H2O + H+ ⇌ Ammonium + Protein L-citrulline in the cytosol. Protein arginine iminohydrolase, encoded by WP_016246929.1 or A1WU_RS13240.
- NADP+ + Protein dithiol ⇌ H+ + NADPH + Protein disulfide in the cytosol. NADPH protein-disulfide oxidoreductase, encoded by A1WU_RS17035.
- ATP + Dephospho-CoA + H+ ⇌ Adenine + 2-(5-triphosphoribosyl)-3-dephospho-CoA in the cytosol. triphosphoribosyl-dephospho-CoA synthase, encoded by WP_001295473.1 or A1WU_RS02685.
- H2O + Peptide-L-methionine + Oxidized thioredoxin ⇌ Peptide-L-methionine (R)-S-oxide + Reduced thioredoxin in the cytosol. Peptide-methionine thioredoxin-disulfide S-oxidoreductase, encoded by A1WU_RS06730.